A KEGG organism pathway
Organism: Escherichia coli O104:H4 2009EL-2071 (EAEC) (Prokaryotes > Bacteria > Enterobacteria > Escherichia)
Projected from a reference pathway through KEGG orthologs, so not all of it need apply to this organism.

[Interactions and regulation (reference wiring, genes placed by orthology)]
  O3O_15465 [cheA] activates O3O_15435 [cheY] and O3O_15440 [cheB] by phosphorylation.
  O3O_15440 [cheB] activates and inhibits O3O_03615 [tsr] group (O3O_03615 [tsr], O3O_15455 [tar], O3O_12235 [trg], O3O_15450 [tap]) and O3O_22050 [aer] by demethylation.
  O3O_22050 [aer] activates the complex of O3O_15460 [cheW] + O3O_15465 [cheA].
  O3O_03615 [tsr] group activates the complex of O3O_15460 [cheW] + O3O_15465 [cheA].
  O3O_15435 [cheY] acts indirectly on the complex of fliN + fliM + fliG.
  The complex of fliN + fliM + fliG acts indirectly on the complex of O3O_15475 [motA] + motB/O3O_05075 [motB].
  O3O_15445 [cheR] activates and inhibits O3O_03615 [tsr] group and O3O_22050 [aer] by methylation.
  O3O_15430 [cheZ] inhibits O3O_15435 [cheY] by dephosphorylation.
  fliN inhibits O3O_15435 [cheY] by dephosphorylation.
  Maltose activates malE.
  malE activates O3O_15455 [tar].
  O3O_15455 [tar] activates the complex of O3O_15460 [cheW] + O3O_15465 [cheA].
  D-Ribose activates O3O_00275 [rbsB].
  O3O_00275 [rbsB] activates O3O_12235 [trg].
  O3O_12235 [trg] activates the complex of O3O_15460 [cheW] + O3O_15465 [cheA].
  D-Galactose activates O3O_16940 [mglB].
  O3O_16940 [mglB] activates O3O_12235 [trg].
  Dipeptide activates O3O_24515 [dppA].
  O3O_24515 [dppA] activates O3O_15450 [tap].
  O3O_15450 [tap] activates the complex of O3O_15460 [cheW] + O3O_15465 [cheA].
  Serine activates O3O_03615 [tsr].
  O3O_03615 [tsr] activates the complex of O3O_15460 [cheW] + O3O_15465 [cheA].
  L-Aspartate activates O3O_15455 [tar].

[Genes]
  O3O_03615: methyl-accepting chemotaxis protein I [K05874]
  O3O_15455: methyl-accepting chemotaxis protein II [K05875]
  O3O_12235: methyl-accepting chemotaxis protein III, ribose and galactose sensor receptor [K05876]
  O3O_15450: methyl-accepting protein IV [K05877]
  O3O_22050: fused signal transducer for aerotaxis sensory component/methyl accepting chemotaxis component [K03776]
  malE (O3O_01660): maltose ABC transporter periplasmic protein [K10108]
  O3O_00275: D-ribose transporter subunit RbsB [K10439]
  O3O_16940: methyl-galactoside ABC transporter galactose-binding periplasmic protein MglB [K10540]
  O3O_24515: dipeptide transport protein [K12368]
  O3O_15465: chemotaxis protein CheA [K03407; EC 2.7.13.3]
  O3O_15460: purine-binding chemotaxis protein [K03408]
  O3O_15435: chemotaxis regulatory protein CheY [K03413]
  O3O_15430: chemotaxis regulator CheZ [K03414]
  O3O_15440: chemotaxis-specific methylesterase [K03412; EC 3.1.1.61, 3.5.1.44]
  O3O_15445: chemotaxis methyltransferase CheR [K00575; EC 2.1.1.80]
  fliG (O3O_15690): flagellar motor switch protein G [K02410]
  fliM (O3O_15720): flagellar motor switch protein FliM [K02416]
  fliN (O3O_15725): flagellar motor switch protein FliN [K02417]
  O3O_15475: flagellar motor protein MotA [K02556]
  motB (O3O_15470): flagellar motor protein MotB [K02557]
  O3O_05075: hypothetical protein [K02557]

This pathway is Bacterial chemotaxis - Escherichia coli O104:H4 2009EL-2071 (EAEC).
KEGG pathway eso02030
Class: Cellular Processes > Cell motility
